iML1515_TGECKO (SchubertP/DeleteriousGenes): Transport, Inner Membrane (part 1 of 6)
Organism: Escherichia coli str. K-12 substr. MG1655
562 reactions and 298 genes.

- Phosphoenolpyruvate [cytosol] + Sucrose [periplasm] + 0.350731 Phosphocarrier protein HPr [cytosol] + 1.08653 Phosphoenolpyruvate-protein phosphotransferase [cytosol] + 0.935949 PTS system glucose-specific EIIA component [cytosol] + 0.212829 PTS system N-acetylmuramic acid-specific EIIBC component [cytosol] → Pyruvate [cytosol] + Sucrose 6-phosphate [cytosol] + flux forward coupling for R_SUCptspp [cytosol]. Sucrose transport via PEP:Pyr  (periplasm), encoded by ptsH and ptsI and crr and murP. MetaNetX MNXR104643.
- H+ [cytosol] + Pyruvate [cytosol] + 3.20962 Peptide transporter CstA [cytosol] → H+ [periplasm] + Pyruvate [periplasm] + flux reverse coupling for R_PYRt2rpp [cytosol]. Pyruvate reversible transport via proton symport (periplasm) (rev) (iso1), encoded by cstA. MetaNetX MNXR103385.
- H+ [periplasm] + Pyruvate [periplasm] + 3.20962 Peptide transporter CstA [cytosol] → H+ [cytosol] + Pyruvate [cytosol] + flux forward coupling for R_PYRt2rpp [cytosol]. Pyruvate reversible transport via proton symport (periplasm) (iso1), encoded by cstA. MetaNetX MNXR103385.
- H+ [cytosol] + Pyruvate [cytosol] + 3.30444 Pyruvate/proton symporter BtsT [cytosol] → H+ [periplasm] + Pyruvate [periplasm] + flux reverse coupling for R_PYRt2rpp [cytosol]. Pyruvate reversible transport via proton symport (periplasm) (rev) (iso2), encoded by btsT. MetaNetX MNXR103385.
- H+ [periplasm] + Pyruvate [periplasm] + 3.30444 Pyruvate/proton symporter BtsT [cytosol] → H+ [cytosol] + Pyruvate [cytosol] + flux forward coupling for R_PYRt2rpp [cytosol]. Pyruvate reversible transport via proton symport (periplasm) (iso2), encoded by btsT. MetaNetX MNXR103385.
- ATP [cytosol] + H2O [cytosol] + Taurine [periplasm] + 29.2872 Taurine-binding periplasmic protein [cytosol] + 0.967419 Taurine import ATP-binding protein TauB [cytosol] + 1.01921 Taurine transport system permease protein TauC [cytosol] → ADP [cytosol] + H+ [cytosol] + Phosphate [cytosol] + Taurine [cytosol] + flux forward coupling for R_TAURabcpp [cytosol]. Taurine transport via ABC system (periplasm) (EC 3.6.3.36), encoded by tauA and tauB and tauC. Rhea 14613, 14614; MetaNetX MNXR104732.
- H2O [cytosol] + NMN [periplasm] → H+ [cytosol] + Nicotinamide [cytosol] + Alpha-D-Ribose 5-phosphate [cytosol] + flux forward coupling for R_NMNt7pp [cytosol]. NMN transport via NMN glycohydrolase (periplasm) (EC 3.2.2.14), no gene assigned. MetaNetX MNXR101974.
- H+ [periplasm] + D-Xylose [periplasm] + 2.29094 D-xylose-proton symporter [cytosol] → H+ [cytosol] + D-Xylose [cytosol] + flux forward coupling for R_XYLt2pp [cytosol]. D-xylose transport in via proton symport (periplasm), encoded by xylE. Rhea 28959, 28960; MetaNetX MNXR105271.
- ATP [cytosol] + H2O [cytosol] + Thiamin [periplasm] + 0.854667 Thiamine import ATP-binding protein ThiQ [cytosol] + 2.03532 Thiamine transport system permease protein ThiP [cytosol] + 30.9085 Thiamine-binding periplasmic protein [cytosol] → ADP [cytosol] + H+ [cytosol] + Phosphate [cytosol] + Thiamin [cytosol] + flux forward coupling for R_THMabcpp [cytosol]. Thiamine transport via ABC system (periplasm), encoded by thiQ and thiP and thiB. MetaNetX MNXR138862.
- Phosphoenolpyruvate [cytosol] + Trehalose [periplasm] + 0.350731 Phosphocarrier protein HPr [cytosol] + 1.08653 Phosphoenolpyruvate-protein phosphotransferase [cytosol] + 0.935949 PTS system glucose-specific EIIA component [cytosol] + 0.43659 PTS system trehalose-specific EIIBC component [cytosol] → Pyruvate [cytosol] + Alpha,alpha'-Trehalose 6-phosphate [cytosol] + flux forward coupling for R_TREptspp [cytosol]. Trehalose transport via PEP:Pyr PTS (periplasm) (EC 2.7.1.69), encoded by ptsH and ptsI and crr and treB. MetaNetX MNXR104931.
- ATP [cytosol] + H2O [cytosol] + D-Xylose [periplasm] + 30.5419 D-xylose-binding periplasmic protein [cytosol] + 0.965299 Xylose import ATP-binding protein XylG [cytosol] + 1.40277 Xylose transport system permease protein XylH [cytosol] → ADP [cytosol] + H+ [cytosol] + Phosphate [cytosol] + D-Xylose [cytosol] + flux forward coupling for R_XYLabcpp [cytosol]. D-xylose transport via ABC system (periplasm), encoded by xylF and xylG and xylH. Rhea 29899, 29900; MetaNetX MNXR105268.
- H+ [periplasm] + L-Xylulose [periplasm] + 0.748547 2,3-diketo-L-gulonate TRAP transporter small permease protein YiaM [cytosol] + 1.9388 2,3-diketo-L-gulonate TRAP transporter large permease protein YiaN [cytosol] + 1.53718 2,3-diketo-L-gulonate-binding periplasmic protein YiaO [cytosol] → H+ [cytosol] + L-Xylulose [cytosol] + flux forward coupling for R_XYLUt2pp [cytosol]. L-xylulose transport in via proton symport (periplasm), encoded by yiaM and yiaN and yiaO. MetaNetX MNXR138930.
- ATP [cytosol] + Cob(I)alamin [periplasm] + H2O [cytosol] + 25.1 Vitamin B12-binding protein [cytosol] + 0.925846 Vitamin B12 import ATP-binding protein BtuD [cytosol] + 1.19484 Vitamin B12 import system permease protein BtuC [cytosol] → ADP [cytosol] + Cob(I)alamin [cytosol] + H+ [cytosol] + Phosphate [cytosol]. Cob(1)alamin transport via ABC system (periplasm) (EC 3.6.3.33), encoded by btuF and btuD and btuC. MetaNetX MNXR96471.
- N-Acetyl-D-mannosamine [periplasm] + Phosphoenolpyruvate [cytosol] + 1.04844 PTS system mannose-specific EIIAB component [cytosol] + 0.354308 PTS system mannose-specific EIIC component [cytosol] + 0.396859 PTS system mannose-specific EIID component [cytosol] + 0.350731 Phosphocarrier protein HPr [cytosol] + 1.08653 Phosphoenolpyruvate-protein phosphotransferase [cytosol] → N-Acetyl-D-mannosamine 6-phosphate [cytosol] + Pyruvate [cytosol] + flux forward coupling for R_ACMANAptspp [cytosol]. N-acetyl-D-mannosamine transport via PTS  (periplasm), encoded by manX and manY and manZ and ptsH and ptsI. MetaNetX MNXR95275.
- N-Acetylneuraminate [periplasm] + H+ [periplasm] + 2.2885 Sialic acid transporter NanT [cytosol] → N-Acetylneuraminate [cytosol] + H+ [cytosol] + flux forward coupling for R_ACNAMt2pp [cytosol]. N-acetylneuraminate proton symport (periplasm), encoded by nanT. Rhea 28987, 28988; MetaNetX MNXR95291.
- Meso-2,6-Diaminoheptanedioate [periplasm] + ATP [cytosol] + H2O [cytosol] → Meso-2,6-Diaminoheptanedioate [cytosol] + ADP [cytosol] + H+ [cytosol] + Phosphate [cytosol] + flux forward coupling for R_DAPabcpp [cytosol]. M-diaminopimelic acid ABC transport (periplasm), no gene assigned. MetaNetX MNXR97146.
- CO2 [periplasm] → CO2 [cytosol] + flux forward coupling for R_CO2tpp [cytosol]. CO2 transporter via diffusion (periplasm), no gene assigned. MetaNetX MNXR96810.
- D-Allose [periplasm] + ATP [cytosol] + H2O [cytosol] + 1.1732 D-allose transport system permease protein AlsC [cytosol] + 0.97 D-allose import ATP-binding protein AlsA [cytosol] + 28.1282 D-allose-binding periplasmic protein [cytosol] → ADP [cytosol] + D-Allose [cytosol] + H+ [cytosol] + Phosphate [cytosol] + flux forward coupling for R_ALLabcpp [cytosol]. D-allose transport via ABC system (periplasm), encoded by alsC and alsA and alsB. MetaNetX MNXR95775.
- L-Ascorbate [periplasm] + Phosphoenolpyruvate [cytosol] + 0.350731 Phosphocarrier protein HPr [cytosol] + 1.08653 Phosphoenolpyruvate-protein phosphotransferase [cytosol] + 0.43365 Ascorbate-specific PTS system EIIC component [cytosol] + 0.0465641 Ascorbate-specific PTS system EIIB component [cytosol] + 0.0736667 Ascorbate-specific PTS system EIIA component [cytosol] → L-ascorbate-6-phosphate [cytosol] + Pyruvate [cytosol] + flux forward coupling for R_ASCBptspp [cytosol]. L-ascorbate transport via PEP:Pyr PTS (periplasm), encoded by ptsH and ptsI and ulaA and ulaB and ulaC. MetaNetX MNXR138069.
- Nicotinate [periplasm] → Nicotinate [cytosol] + flux forward coupling for R_NACtpp [cytosol]. Nicotinic acid uptake (periplasm), no gene assigned. MetaNetX MNXR101808.
- Deoxyguanosine [periplasm] + H+ [periplasm] + 1.98244 Nucleoside permease NupG [cytosol] → Deoxyguanosine [cytosol] + H+ [cytosol] + flux forward coupling for R_DGSNt2pp [cytosol]. Deoxyguanosine transport in via proton symport (periplasm), encoded by nupG. MetaNetX MNXR97325.
- Deoxyinosine [periplasm] + H+ [periplasm] + 1.98244 Nucleoside permease NupG [cytosol] → Deoxyinosine [cytosol] + H+ [cytosol] + flux forward coupling for R_DINSt2pp [cytosol]. Deoxyinosine transport in via proton symport (periplasm), encoded by nupG. Rhea 29971, 29972; MetaNetX MNXR97465.
- D-Fructose [periplasm] + Phosphoenolpyruvate [cytosol] + 0.491615 PTS system fructose-specific EIIB'BC component [cytosol] + 0.169436 Multiphosphoryl transfer protein [cytosol] + 0.350731 Phosphocarrier protein HPr [cytosol] + 1.08653 Phosphoenolpyruvate-protein phosphotransferase [cytosol] → D-Fructose 1-phosphate [cytosol] + Pyruvate [cytosol] + flux forward coupling for R_FRUptspp [cytosol]. D-fructose transport via PEP:Pyr PTS (periplasm), encoded by fruA and fruB and ptsH and ptsI. MetaNetX MNXR99661.
- D-Galactose [periplasm] + H+ [periplasm] + 2.17876 Galactose-proton symporter [cytosol] → D-Galactose [cytosol] + H+ [cytosol] + flux forward coupling for R_GALt2pp [cytosol]. D-galactose transport in via proton symport (periplasm), encoded by galP. Rhea 29019, 29020; MetaNetX MNXR100026.
- Cytosine [periplasm] + H+ [periplasm] + 1.86538 Cytosine permease [cytosol] → Cytosine [cytosol] + H+ [cytosol] + flux forward coupling for R_CSNt2pp [cytosol]. Cytosine transport in via proton symport (periplasm), encoded by codB. Rhea 29935, 29936; MetaNetX MNXR96929.
- Cyanate [periplasm] + H+ [periplasm] + 1.76756 Cyanate transport protein CynX [cytosol] → Cyanate [cytosol] + H+ [cytosol] + flux forward coupling for R_CYNTt2pp [cytosol]. Cyanate transport via proton symport (periplasm), encoded by cynX. Rhea 29231, 29232; MetaNetX MNXR96962.
- Phosphoenolpyruvate [cytosol] + D-Sorbitol [periplasm] + 0.350731 Phosphocarrier protein HPr [cytosol] + 1.08653 Phosphoenolpyruvate-protein phosphotransferase [cytosol] + 0.0879487 PTS system glucitol/sorbitol-specific EIIC component [cytosol] + 0.142444 PTS system glucitol/sorbitol-specific EIIB component [cytosol] + 0.0568547 PTS system glucitol/sorbitol-specific EIIA component [cytosol] → Pyruvate [cytosol] + D-Sorbitol 6-phosphate [cytosol] + flux forward coupling for R_SBTptspp [cytosol]. D-sorbitol transport via PEP:Pyr PTS (periplasm), encoded by ptsH and ptsI and srlA and srlE and srlB. MetaNetX MNXR104290.
- ATP [cytosol] + Ethanesulfonate [periplasm] + H2O [cytosol] + 0.948308 Aliphatic sulfonates import ATP-binding protein SsuB [cytosol] + 0.988889 Putative aliphatic sulfonates transport permease protein SsuC [cytosol] + 29.5368 Putative aliphatic sulfonates-binding protein [cytosol] → ADP [cytosol] + Ethanesulfonate [cytosol] + H+ [cytosol] + Phosphate [cytosol] + flux forward coupling for R_ETHSO3abcpp [cytosol]. Ethanesulfonate transport via ABC system (periplasm), encoded by ssuB and ssuC and ssuA. MetaNetX MNXR97977.
- Enterochelin [cytosol] + H+ [periplasm] + 1.84966 Enterobactin exporter EntS [cytosol] → Enterochelin [periplasm] + H+ [cytosol]. Enterochelin transport (secretion), encoded by entS. Rhea 29435, 29436; MetaNetX MNXR99550.
- ATP [cytosol] + H2O [cytosol] + Sulfoacetate [periplasm] + 0.948308 Aliphatic sulfonates import ATP-binding protein SsuB [cytosol] + 0.988889 Putative aliphatic sulfonates transport permease protein SsuC [cytosol] + 29.5368 Putative aliphatic sulfonates-binding protein [cytosol] → ADP [cytosol] + H+ [cytosol] + Phosphate [cytosol] + Sulfoacetate [cytosol] + flux forward coupling for R_SULFACabcpp [cytosol]. Sulfoacetate transport via ABC system (periplasm), encoded by ssuB and ssuC and ssuA. MetaNetX MNXR104645.
- ATP [cytosol] + H2O [cytosol] + Protoheme [cytosol] + 0.30253 Cytochrome c-type biogenesis protein CcmE [cytosol] + 0.132393 Heme exporter protein D [cytosol] + 0.476667 Heme exporter protein C [cytosol] + 0.403744 Heme exporter protein B [cytosol] + 0.788137 Cytochrome c biogenesis ATP-binding export protein CcmA [cytosol] → ADP [cytosol] + H+ [cytosol] + Protoheme [periplasm] + Phosphate [cytosol]. Protoheme transport via ABC system (periplasm) (EC 3.6.3.41), encoded by ccmE and ccmD and ccmC and ccmB and ccmA. Rhea 19261, 19262; MetaNetX MNXR102624.
- ATP [cytosol] + H2O [cytosol] + L-Methionine Sulfoxide [periplasm] → ADP [cytosol] + H+ [cytosol] + L-Methionine Sulfoxide [cytosol] + Phosphate [cytosol]. L-methionine S-oxide transport via ABC system (periplasm), no gene assigned. MetaNetX MNXR101482.
- H+ [periplasm] + Lipoate [periplasm] → H+ [cytosol] + Lipoate [cytosol] + flux forward coupling for R_LIPOt2pp [cytosol]. Lipoate transport via proton symport (periplasm), no gene assigned. MetaNetX MNXR101091.
- Myo-Inositol [periplasm] + Sodium [periplasm] + 2.65321 Uncharacterized symporter YidK [cytosol] → Myo-Inositol [cytosol] + Sodium [cytosol]. Na+/myo-inositol symporter (periplasm), encoded by yidK. MetaNetX MNXR100840.
- ATP [cytosol] + H2O [cytosol] + L-methionine-R-sulfoxide [periplasm] → ADP [cytosol] + H+ [cytosol] + L-methionine-R-sulfoxide [cytosol] + Phosphate [cytosol]. L-methionine R-oxide transport via ABC system (periplasm), no gene assigned. MetaNetX MNXR138592.
- ATP [cytosol] + H2O [cytosol] + Methanesulfonate [periplasm] + 0.948308 Aliphatic sulfonates import ATP-binding protein SsuB [cytosol] + 0.988889 Putative aliphatic sulfonates transport permease protein SsuC [cytosol] + 29.5368 Putative aliphatic sulfonates-binding protein [cytosol] → ADP [cytosol] + H+ [cytosol] + Methanesulfonate [cytosol] + Phosphate [cytosol] + flux forward coupling for R_MSO3abcpp [cytosol]. Methanesulfonate transport via ABC system (periplasm), encoded by ssuB and ssuC and ssuA. MetaNetX MNXR101741.
- H+ [periplasm] + Shikimate [periplasm] + 2.04346 Shikimate transporter [cytosol] → H+ [cytosol] + Shikimate [cytosol] + flux forward coupling for R_SKMt2pp [cytosol]. Shikimate transport in via proton symport (periplasm), encoded by shiA. Rhea 28971, 28972; MetaNetX MNXR104393.
- ATP [cytosol] + H2O [cytosol] + Maltose [periplasm] + 0.550855 Maltose/maltodextrin transport system permease protein MalG [cytosol] + 0.974581 Maltose/maltodextrin transport system permease protein MalF [cytosol] + 37.0838 Maltose/maltodextrin-binding periplasmic protein [cytosol] + 1.40137 Maltose/maltodextrin import ATP-binding protein MalK [cytosol] → ADP [cytosol] + H+ [cytosol] + Maltose [cytosol] + Phosphate [cytosol] + flux forward coupling for R_MALTabcpp [cytosol]. Maltose transport via ABC system (periplasm) (EC 3.6.3.19), encoded by malG and malF and malE and malK. Rhea 22132, 22133; MetaNetX MNXR101362.
- ATP [cytosol] + H2O [cytosol] + Maltohexaose [periplasm] + 0.550855 Maltose/maltodextrin transport system permease protein MalG [cytosol] + 0.974581 Maltose/maltodextrin transport system permease protein MalF [cytosol] + 37.0838 Maltose/maltodextrin-binding periplasmic protein [cytosol] + 1.40137 Maltose/maltodextrin import ATP-binding protein MalK [cytosol] → ADP [cytosol] + H+ [cytosol] + Maltohexaose [cytosol] + Phosphate [cytosol] + flux forward coupling for R_MALTHXabcpp [cytosol]. Maltohexaose transport via ABC system (periplasm), encoded by malG and malF and malE and malK. MetaNetX MNXR101353.
- ATP [cytosol] + H2O [cytosol] + Maltopentaose [periplasm] + 0.550855 Maltose/maltodextrin transport system permease protein MalG [cytosol] + 0.974581 Maltose/maltodextrin transport system permease protein MalF [cytosol] + 37.0838 Maltose/maltodextrin-binding periplasmic protein [cytosol] + 1.40137 Maltose/maltodextrin import ATP-binding protein MalK [cytosol] → ADP [cytosol] + H+ [cytosol] + Maltopentaose [cytosol] + Phosphate [cytosol] + flux forward coupling for R_MALTPTabcpp [cytosol]. Maltopentaose transport via ABC system (periplasm), encoded by malG and malF and malE and malK. MetaNetX MNXR101355.
- ATP [cytosol] + H2O [cytosol] + Maltotriose [periplasm] + 0.550855 Maltose/maltodextrin transport system permease protein MalG [cytosol] + 0.974581 Maltose/maltodextrin transport system permease protein MalF [cytosol] + 37.0838 Maltose/maltodextrin-binding periplasmic protein [cytosol] + 1.40137 Maltose/maltodextrin import ATP-binding protein MalK [cytosol] → ADP [cytosol] + H+ [cytosol] + Maltotriose [cytosol] + Phosphate [cytosol] + flux forward coupling for R_MALTTRabcpp [cytosol]. Maltotriose transport via ABC system (periplasm) (EC 3.6.3), encoded by malG and malF and malE and malK. MetaNetX MNXR101358.
- ATP [cytosol] + H2O [cytosol] + Maltotetraose [periplasm] + 0.550855 Maltose/maltodextrin transport system permease protein MalG [cytosol] + 0.974581 Maltose/maltodextrin transport system permease protein MalF [cytosol] + 37.0838 Maltose/maltodextrin-binding periplasmic protein [cytosol] + 1.40137 Maltose/maltodextrin import ATP-binding protein MalK [cytosol] → ADP [cytosol] + H+ [cytosol] + Maltotetraose [cytosol] + Phosphate [cytosol] + flux forward coupling for R_MALTTTRabcpp [cytosol]. Maltotetraose transport via ABC system (periplasm) (EC 3.6.3), encoded by malG and malF and malE and malK. MetaNetX MNXR101360.
- D-Mannose 6-phosphate [periplasm] + 2 Phosphate [cytosol] + 2.16269 Hexose-6-phosphate:phosphate antiporter [cytosol] → D-Mannose 6-phosphate [cytosol] + 2 Phosphate [periplasm] + flux forward coupling for R_MAN6Pt6_2pp [cytosol]. Mannose-6-phosphate transport via phosphate antiport (periplasm), encoded by uhpT. MetaNetX MNXR101384.
- ATP [cytosol] + Coprogen [periplasm] + H2O [cytosol] + 0.987556 Iron(3+)-hydroxamate import ATP-binding protein FhuC [cytosol] + 28.2034 Iron(3+)-hydroxamate-binding protein FhuD [cytosol] + 1.20381 Iron(3+)-hydroxamate import system permease protein FhuB [cytosol] → ADP [cytosol] + Coprogen [cytosol] + H+ [cytosol] + Phosphate [cytosol]. Coprogen transport via ABC system (periplasm), encoded by fhuC and fhuD and fhuB. MetaNetX MNXR96873.
- 2(alpha-D-Mannosyl)-D-glycerate [periplasm] + Phosphoenolpyruvate [cytosol] + 0.297726 PTS system 2-O-alpha-mannosyl-D-glycerate-specific EIIABC component [cytosol] + 0.350731 Phosphocarrier protein HPr [cytosol] + 1.08653 Phosphoenolpyruvate-protein phosphotransferase [cytosol] → 2(alpha-D-Mannosyl-6-phosphate)-D-glycerate [cytosol] + Pyruvate [cytosol] + flux forward coupling for R_MANGLYCptspp [cytosol]. 2-O-alpha-mannosyl-D-glycerate transport via PEP:Pyr PTS (periplasm), encoded by mngA and ptsH and ptsI. MetaNetX MNXR101394.
- ATP [cytosol] + Cobinamide [periplasm] + H2O [cytosol] + 25.1 Vitamin B12-binding protein [cytosol] + 0.925846 Vitamin B12 import ATP-binding protein BtuD [cytosol] + 1.19484 Vitamin B12 import system permease protein BtuC [cytosol] → ADP [cytosol] + Cobinamide [cytosol] + H+ [cytosol] + Phosphate [cytosol]. Cobinamide transport via ABC system (uptake, periplasm) (EC 3.6.3.33), encoded by btuF and btuD and btuC. MetaNetX MNXR96467.
- H+ [periplasm] + L-Rhamnose [periplasm] + 1.59487 L-rhamnose-proton symporter [cytosol] → H+ [cytosol] + L-Rhamnose [cytosol] + flux forward coupling for R_RMNtpp [cytosol]. L-rhamnose transport via proton symport (periplasm), encoded by rhaT. Rhea 29947, 29948; MetaNetX MNXR104041.
- NMN [periplasm] + 1.15368 Nicotinamide riboside transporter PnuC [cytosol] → NMN [cytosol] + flux forward coupling for R_NMNPtpp [cytosol]. NMN permease (periplasm), encoded by pnuC. Rhea 28482, 28483; MetaNetX MNXR101972.
- Sodium [periplasm] + (R)-Pantothenate [periplasm] + 2.21013 Sodium/pantothenate symporter [cytosol] → Sodium [cytosol] + (R)-Pantothenate [cytosol]. Pantothenate sodium symporter (periplasm), encoded by panF. Rhea 29927, 29928; MetaNetX MNXR103054.
- ATP [cytosol] + H2O [cytosol] + D-Methionine [periplasm] + 25.1556 D-methionine-binding lipoprotein MetQ [cytosol] + 0.795077 D-methionine transport system permease protein MetI [cytosol] + 1.2919 Methionine import ATP-binding protein MetN [cytosol] → ADP [cytosol] + H+ [cytosol] + D-Methionine [cytosol] + Phosphate [cytosol] + flux forward coupling for R_METDabcpp [cytosol]. D-methionine transport via ABC system (periplasm), encoded by metQ and metI and metN. Rhea 29767, 29768; MetaNetX MNXR101472.
- H+ [periplasm] + L-Lyxose [periplasm] + 1.59487 L-rhamnose-proton symporter [cytosol] → H+ [cytosol] + L-Lyxose [cytosol] + flux forward coupling for R_LYXt2pp [cytosol]. L-Lyxose transport via proton symport (periplasm), encoded by rhaT. MetaNetX MNXR101271.
- Adenosylcobalamin [periplasm] + ATP [cytosol] + H2O [cytosol] + 25.1 Vitamin B12-binding protein [cytosol] + 0.925846 Vitamin B12 import ATP-binding protein BtuD [cytosol] + 1.19484 Vitamin B12 import system permease protein BtuC [cytosol] → Adenosylcobalamin [cytosol] + ADP [cytosol] + H+ [cytosol] + Phosphate [cytosol]. Adenosylcobalamin transport via ABC system (periplasm), encoded by btuF and btuD and btuC. MetaNetX MNXR95471.
- Glycerol 3-phosphate [periplasm] + Phosphate [cytosol] + 2.15 Glycerol-3-phosphate transporter [cytosol] → Glycerol 3-phosphate [cytosol] + Phosphate [periplasm] + flux forward coupling for R_GLYC3Pt6pp [cytosol]. Glycerol-3-phosphate : phosphate antiporter (periplasm), encoded by glpT. Rhea 29015, 29016; MetaNetX MNXR100321.
- H+ [periplasm] + S-Methyl-L-methionine [periplasm] + 2.15923 Probable S-methylmethionine permease [cytosol] → H+ [cytosol] + S-Methyl-L-methionine [cytosol] + flux forward coupling for R_MMETt2pp [cytosol]. S-methylmethionine permease (periplasm), encoded by mmuP. MetaNetX MNXR101658.
- H2O [periplasm] + 0.00810359 Aquaporin Z [cytosol] → H2O [cytosol]. H2O transport via diffusion (periplasm), encoded by aqpZ. Rhea 29667, 29668; MetaNetX MNXR98641.
- ATP [cytosol] + L-Glutamine [periplasm] + H2O [cytosol] + 4.5694 Glutamine transport ATP-binding protein GlnQ [cytosol] + 4.16479 Glutamine transport system permease protein GlnP [cytosol] + 116.197 Glutamine-binding periplasmic protein [cytosol] → ADP [cytosol] + L-Glutamine [cytosol] + H+ [cytosol] + Phosphate [cytosol] + flux forward coupling for R_GLNabcpp [cytosol]. L-glutamine transport via ABC system (periplasm) (EC 3.6.3.21), encoded by glnQ and glnP and glnH. Rhea 29895, 29896; MetaNetX MNXR100258.
- 1,4-alpha-D-glucan [periplasm] + ATP [cytosol] + H2O [cytosol] + 0.550855 Maltose/maltodextrin transport system permease protein MalG [cytosol] + 0.974581 Maltose/maltodextrin transport system permease protein MalF [cytosol] + 37.0838 Maltose/maltodextrin-binding periplasmic protein [cytosol] + 1.40137 Maltose/maltodextrin import ATP-binding protein MalK [cytosol] → 1,4-alpha-D-glucan [cytosol] + ADP [cytosol] + H+ [cytosol] + Phosphate [cytosol]. 1,4-alpha-D-glucan transport via ABC system (periplasm), encoded by malG and malF and malE and malK. MetaNetX MNXR94693.
- Galactitol [periplasm] + Phosphoenolpyruvate [cytosol] + 0.206688 PTS system galactitol-specific EIIC component [cytosol] + 0.0436838 PTS system galactitol-specific EIIB component [cytosol] + 0.0722521 PTS system galactitol-specific EIIA component [cytosol] + 0.350731 Phosphocarrier protein HPr [cytosol] + 1.08653 Phosphoenolpyruvate-protein phosphotransferase [cytosol] → Galactitol 1-phosphate [cytosol] + Pyruvate [cytosol] + flux forward coupling for R_GALTptspp [cytosol]. Galactitol transport via PEP:Pyr PTS (periplasm), encoded by gatC and gatB and gatA and ptsH and ptsI. MetaNetX MNXR100018.
- D-Glucose [periplasm] + H+ [periplasm] + 10.8938 Galactose-proton symporter [cytosol] → D-Glucose [cytosol] + H+ [cytosol] + flux forward coupling for R_GLCt2pp [cytosol]. D-glucose transport in via proton symport (periplasm), encoded by galP. MetaNetX MNXR100238.
- ATP [cytosol] + Glycerol 3-phosphate [periplasm] + H2O [cytosol] + 1.35125 sn-glycerol-3-phosphate import ATP-binding protein UgpC [cytosol] + 0.538462 sn-glycerol-3-phosphate transport system permease protein UgpE [cytosol] + 0.568615 sn-glycerol-3-phosphate transport system permease protein UgpA [cytosol] + 41.4094 sn-glycerol-3-phosphate-binding periplasmic protein UgpB [cytosol] → ADP [cytosol] + Glycerol 3-phosphate [cytosol] + H+ [cytosol] + Phosphate [cytosol] + flux forward coupling for R_GLYC3Pabcpp [cytosol]. Sn-Glycerol 3-phosphate transport via ABC system (periplasm) (EC 3.6.3.20), encoded by ugpC and ugpE and ugpA and ugpB. Rhea 21668, 21669; MetaNetX MNXR100320.
- N-Acetylmuramate [periplasm] + Phosphoenolpyruvate [cytosol] + 0.350731 Phosphocarrier protein HPr [cytosol] + 1.08653 Phosphoenolpyruvate-protein phosphotransferase [cytosol] + 0.935949 PTS system glucose-specific EIIA component [cytosol] + 0.212829 PTS system N-acetylmuramic acid-specific EIIBC component [cytosol] → N-acetylmuramate 6-phosphate [cytosol] + Pyruvate [cytosol] + flux forward coupling for R_ACMUMptspp [cytosol]. N-acetylmuramate transport via PEP:Pyr PTS (periplasm), encoded by ptsH and ptsI and crr and murP. MetaNetX MNXR95278.
- Aerobactin [periplasm] + ATP [cytosol] + H2O [cytosol] + 0.987556 Iron(3+)-hydroxamate import ATP-binding protein FhuC [cytosol] + 28.2034 Iron(3+)-hydroxamate-binding protein FhuD [cytosol] + 1.20381 Iron(3+)-hydroxamate import system permease protein FhuB [cytosol] → ADP [cytosol] + Aerobactin [cytosol] + H+ [cytosol] + Phosphate [cytosol]. Aerobactin transport via ABC system (periplasm), encoded by fhuC and fhuD and fhuB. MetaNetX MNXR95927.
- Arsenite [cytosol] + ATP [cytosol] + H2O [cytosol] + 3.88863 Arsenical pump membrane protein [cytosol] → ADP [cytosol] + Arsenite [periplasm] + H+ [cytosol] + Phosphate [cytosol]. Arsenite efflux via ATP hydrolysis (periplasm) (EC 3.6.3.16), encoded by arsB. Rhea 11348, 11349; MetaNetX MNXR96072.
- Hydrogen sulfide [cytosol] → Hydrogen sulfide [periplasm] + flux forward coupling for R_H2St1pp [cytosol]. H2s transport (periplasm), no gene assigned. MetaNetX MNXR100494.
- D-Mannose [periplasm] + Phosphoenolpyruvate [cytosol] + 1.04844 PTS system mannose-specific EIIAB component [cytosol] + 0.354308 PTS system mannose-specific EIIC component [cytosol] + 0.396859 PTS system mannose-specific EIID component [cytosol] + 0.350731 Phosphocarrier protein HPr [cytosol] + 1.08653 Phosphoenolpyruvate-protein phosphotransferase [cytosol] → D-Mannose 6-phosphate [cytosol] + Pyruvate [cytosol] + flux forward coupling for R_MANptspp [cytosol]. D-mannose transport via PEP:Pyr PTS (periplasm), encoded by manX and manY and manZ and ptsH and ptsI. MetaNetX MNXR101401.
- Maltose [periplasm] + Phosphoenolpyruvate [cytosol] + 0.241996 PTS system maltose-specific EIICB component [Includes: Maltose permease IIC component [cytosol] + 0.350731 Phosphocarrier protein HPr [cytosol] + 1.08653 Phosphoenolpyruvate-protein phosphotransferase [cytosol] + 0.935949 PTS system glucose-specific EIIA component [cytosol] → Maltose 6'-phosphate [cytosol] + Pyruvate [cytosol] + flux forward coupling for R_MALTptspp [cytosol]. Maltose transport via PEP:Pyr PTS (periplasm), encoded by malX and ptsH and ptsI and crr. MetaNetX MNXR101363.
- ATP [cytosol] + D-Cysteine [periplasm] + H2O [cytosol] → ADP [cytosol] + D-Cysteine [cytosol] + H+ [cytosol] + Phosphate [cytosol] + flux forward coupling for R_CYSDabcpp [cytosol]. D-cysteine uptake via ABC system (periplasm), no gene assigned. MetaNetX MNXR96996.
- ATP [cytosol] + D-Glucose [periplasm] + H2O [cytosol] + 1.21538 Galactose/methyl galactoside import permease protein MglC [cytosol] + 0.964359 Galactose/methyl galactoside import ATP-binding protein MglA [cytosol] + 30.5239 D-galactose/methyl-galactoside binding periplasmic protein MglB [cytosol] → ADP [cytosol] + D-Glucose [cytosol] + H+ [cytosol] + Phosphate [cytosol] + flux forward coupling for R_GLCabcpp [cytosol]. D-glucose transport via ABC system (periplasm) (EC 3.6.3.17), encoded by mglC and mglA and mglB. MetaNetX MNXR100236.
- 2-Acyl-sn-glycero-3-phosphoethanolamine (n-C12:0) [periplasm] + 1.78017 Lysophospholipid transporter LplT [cytosol] → 2-Acyl-sn-glycero-3-phosphoethanolamine (n-C12:0) [cytosol] + flux forward coupling for R_2AGPE120tipp [cytosol]. 2-Acyl-sn-glycero-3-phosphoethanolamine (n-C12:0) transporter via facilitated diffusion (periplasm), encoded by lplT. MetaNetX MNXR94750.
- ATP [cytosol] + Glycerophosphoglycerol [periplasm] + H2O [cytosol] + 1.35125 sn-glycerol-3-phosphate import ATP-binding protein UgpC [cytosol] + 0.538462 sn-glycerol-3-phosphate transport system permease protein UgpE [cytosol] + 0.568615 sn-glycerol-3-phosphate transport system permease protein UgpA [cytosol] + 41.4094 sn-glycerol-3-phosphate-binding periplasmic protein UgpB [cytosol] → ADP [cytosol] + Glycerophosphoglycerol [cytosol] + H+ [cytosol] + Phosphate [cytosol] + flux forward coupling for R_G3PGabcpp [cytosol]. Sn-glycerol-3-phosphoglycerol transport via ABC system (periplasm), encoded by ugpC and ugpE and ugpA and ugpB. MetaNetX MNXR99885.
- ATP [cytosol] + Sn-Glycero-3-phospho-1-inositol [periplasm] + H2O [cytosol] + 1.35125 sn-glycerol-3-phosphate import ATP-binding protein UgpC [cytosol] + 0.538462 sn-glycerol-3-phosphate transport system permease protein UgpE [cytosol] + 0.568615 sn-glycerol-3-phosphate transport system permease protein UgpA [cytosol] + 41.4094 sn-glycerol-3-phosphate-binding periplasmic protein UgpB [cytosol] → ADP [cytosol] + Sn-Glycero-3-phospho-1-inositol [cytosol] + H+ [cytosol] + Phosphate [cytosol] + flux forward coupling for R_G3PIabcpp [cytosol]. Sn-glycerol-3-phosphoethanolamine transport via ABC system (periplasm), encoded by ugpC and ugpE and ugpA and ugpB. MetaNetX MNXR99887.
- ATP [cytosol] + Glycerophosphoserine [periplasm] + H2O [cytosol] + 1.35125 sn-glycerol-3-phosphate import ATP-binding protein UgpC [cytosol] + 0.538462 sn-glycerol-3-phosphate transport system permease protein UgpE [cytosol] + 0.568615 sn-glycerol-3-phosphate transport system permease protein UgpA [cytosol] + 41.4094 sn-glycerol-3-phosphate-binding periplasmic protein UgpB [cytosol] → ADP [cytosol] + Glycerophosphoserine [cytosol] + H+ [cytosol] + Phosphate [cytosol] + flux forward coupling for R_G3PSabcpp [cytosol]. Sn-glycerol-3-phosphoserine transport via ABC system (periplasm), encoded by ugpC and ugpE and ugpA and ugpB. MetaNetX MNXR99892.
- 2-dodecanoyl-sn-glycerol 3-phosphate [periplasm] + 1.78017 Lysophospholipid transporter LplT [cytosol] → 2-dodecanoyl-sn-glycerol 3-phosphate [cytosol] + flux forward coupling for R_2AGPA120tipp [cytosol]. 2-Acyl-sn-glycero-3-phosphatidate (n-C12:0) transporter via facilitated diffusion (periplasm), encoded by lplT. MetaNetX MNXR94743.
- 2-Acyl-sn-glycero-3-phosphoglycerol (n-C18:0) [periplasm] + 1.78017 Lysophospholipid transporter LplT [cytosol] → 2-Acyl-sn-glycero-3-phosphoglycerol (n-C18:0) [cytosol] + flux forward coupling for R_2AGPG180tipp [cytosol]. 2-Acyl-sn-glycero-3-phosphoglycerol (n-C18:0) transporter via facilitated diffusion (periplasm), encoded by lplT. MetaNetX MNXR94769.
- 2-Acyl-sn-glycero-3-phosphoglycerol (n-C14:1) [periplasm] + 1.78017 Lysophospholipid transporter LplT [cytosol] → 2-Acyl-sn-glycero-3-phosphoglycerol (n-C14:1) [cytosol] + flux forward coupling for R_2AGPG141tipp [cytosol]. 2-Acyl-sn-glycero-3-phosphoglycerol (n-C14:1) transporter via facilitated diffusion (periplasm), encoded by lplT. MetaNetX MNXR94766.
- 2-Acyl-sn-glycero-3-phosphoglycerol (n-C16:1) [periplasm] + 1.78017 Lysophospholipid transporter LplT [cytosol] → 2-Acyl-sn-glycero-3-phosphoglycerol (n-C16:1) [cytosol] + flux forward coupling for R_2AGPG161tipp [cytosol]. 2-Acyl-sn-glycero-3-phosphoglycerol (n-C16:1) transporter via facilitated diffusion (periplasm), encoded by lplT. MetaNetX MNXR94768.
- 2-Acyl-sn-glycero-3-phosphoglycerol (n-C18:1) [periplasm] + 1.78017 Lysophospholipid transporter LplT [cytosol] → 2-Acyl-sn-glycero-3-phosphoglycerol (n-C18:1) [cytosol] + flux forward coupling for R_2AGPG181tipp [cytosol]. 2-Acyl-sn-glycero-3-phosphoglycerol (n-C18:1) transporter via facilitated diffusion (periplasm), encoded by lplT. MetaNetX MNXR94770.
- ATP [cytosol] + H2O [cytosol] + Phosphatidylglycerol (dihexadec-9-enoyl, n-C16:1) [cytosol] + 2.20379 ATP-dependent lipid A-core flippase [cytosol] → ADP [cytosol] + H+ [cytosol] + Phosphatidylglycerol (dihexadec-9-enoyl, n-C16:1) [periplasm] + Phosphate [cytosol] + flux forward coupling for R_PG161abcpp [cytosol]. Phosphatidylglycerol transport via ABC system (n-C16:1, periplasm), encoded by msbA. MetaNetX MNXR102520.
- ATP [cytosol] + H2O [cytosol] + Phosphatidylglycerophosphate (didodecanoyl, n-C12:0) [cytosol] + 2.20379 ATP-dependent lipid A-core flippase [cytosol] → ADP [cytosol] + H+ [cytosol] + Phosphatidylglycerophosphate (didodecanoyl, n-C12:0) [periplasm] + Phosphate [cytosol] + flux forward coupling for R_PGP120abcpp [cytosol]. Phosphatidylglycerophosphate transport via ABC system (n-C12:0, periplasm), encoded by msbA. MetaNetX MNXR102550.